# Metabolic pathways - Vicugna pacos (alpaca) (part 9 of 14)
KEGG pathway vpc01100
Organism: Vicugna pacos (alpaca) (Eukaryotes > Animals > Mammals > Artiodactyla)
Derived from the reference map by orthology, which does not show that the pathway is active here.

[Further reactions]
- Cob(I)yrinate a,c diamide <=> Adenosyl cobyrinate a,c diamide. Cob(I)yrinate a,c diamide + ATP <=> Adenosyl cobyrinate a,c diamide + Triphosphate (R05220, EC 2.5.1.17). Catalysed by cob(I)alamin adenosyltransferase: MMAB.
- 1-(5'-Phosphoribosyl)-5-amino-4-imidazolecarboxamide <=> 5-Amino-4-imidazolecarboxyamide. 1-(5'-Phosphoribosyl)-5-amino-4-imidazolecarboxamide + Diphosphate <=> 5-Amino-4-imidazolecarboxyamide + 5-Phospho-alpha-D-ribose 1-diphosphate (R04378, EC 2.4.2.7). Catalysed by adenine phosphoribosyltransferase: APRT.
- Hypoxanthine <=> Deoxyinosine. Deoxyinosine + Orthophosphate <=> Hypoxanthine + 2-Deoxy-D-ribose 1-phosphate (R02748, EC 2.4.2.1). Catalysed by purine-nucleoside phosphorylase: PNP.
- IMP <=> Hypoxanthine. IMP + Diphosphate <=> Hypoxanthine + 5-Phospho-alpha-D-ribose 1-diphosphate (R01132, EC 2.4.2.8). Catalysed by hypoxanthine phosphoribosyltransferase: HPRT1, 102544742.
- IMP <=> GMP. IMP + Ammonia + NADP+ <=> GMP + NADPH + H+ (R01134, EC 1.7.1.7). Catalysed by GMP reductase: GMPR2 (102541946), GMPR (102546118).
- Dimethylallyl diphosphate <=> tRNA containing 6-isopentenyladenosine. Dimethylallyl diphosphate + tRNA adenine <=> Diphosphate + tRNA containing 6-isopentenyladenosine (R01122, EC 2.5.1.75). Catalysed by tRNA dimethylallyltransferase: TRIT1 (102531092).
- 3-Methyl-2-oxobutanoic acid <=> [Dihydrolipoyllysine-residue (2-methylpropanoyl)transferase] S-(2-methylpropanoyl)dihydrolipoyllysine. 3-Methyl-2-oxobutanoic acid + Enzyme N6-(lipoyl)lysine <=> [Dihydrolipoyllysine-residue (2-methylpropanoyl)transferase] S-(2-methylpropanoyl)dihydrolipoyllysine + CO2 (R01701, EC 1.2.4.4). Catalysed by 2-oxoisovalerate dehydrogenase E1 component subunit alpha: BCKDHA; 2-oxoisovalerate dehydrogenase E1 component subunit beta: BCKDHB.
- 2-Oxobutanoate <=> 2-(alpha-Hydroxypropyl)thiamine diphosphate. 2-Oxobutanoate + Thiamin diphosphate <=> 2-(alpha-Hydroxypropyl)thiamine diphosphate + CO2 (R10996, EC 1.2.4.4). Catalysed by 2-oxoisovalerate dehydrogenase E1 component subunit alpha: BCKDHA; 2-oxoisovalerate dehydrogenase E1 component subunit beta: BCKDHB.
- 2-(alpha-Hydroxypropyl)thiamine diphosphate <=> Enzyme N6-(S-propyldihydrolipoyl)lysine. 2-(alpha-Hydroxypropyl)thiamine diphosphate + Enzyme N6-(lipoyl)lysine <=> Enzyme N6-(S-propyldihydrolipoyl)lysine + Thiamin diphosphate (R10997, EC 1.2.4.4). Catalysed by 2-oxoisovalerate dehydrogenase E1 component subunit alpha: BCKDHA; 2-oxoisovalerate dehydrogenase E1 component subunit beta: BCKDHB.
- (S)-3-Methyl-2-oxopentanoic acid <=> [Dihydrolipoyllysine-residue (2-methylpropanoyl)transferase] S-(2-methylbutanoyl)dihydrolipoyllysine. (S)-3-Methyl-2-oxopentanoic acid + Enzyme N6-(lipoyl)lysine <=> [Dihydrolipoyllysine-residue (2-methylpropanoyl)transferase] S-(2-methylbutanoyl)dihydrolipoyllysine + CO2 (R04225, EC 1.2.4.4). Catalysed by 2-oxoisovalerate dehydrogenase E1 component subunit alpha: BCKDHA; 2-oxoisovalerate dehydrogenase E1 component subunit beta: BCKDHB.
- (S)-2-Methylbutanoyl-CoA <=> [Dihydrolipoyllysine-residue (2-methylpropanoyl)transferase] S-(2-methylbutanoyl)dihydrolipoyllysine. (S)-2-Methylbutanoyl-CoA + Enzyme N6-(dihydrolipoyl)lysine <=> CoA + [Dihydrolipoyllysine-residue (2-methylpropanoyl)transferase] S-(2-methylbutanoyl)dihydrolipoyllysine (R03174, EC 2.3.1.168). Catalysed by 2-oxoisovalerate dehydrogenase E2 component (dihydrolipoyl transacylase): DBT.
- D-Fructose <=> D-Fructose 6-phosphate. ATP + D-Fructose <=> ADP + D-Fructose 6-phosphate (R00760, EC 2.7.1.1). Catalysed by hexokinase: HK1, HK3, HK2, HKDC1.
- D-Fructose <=> D-Fructose 1-phosphate. ATP + D-Fructose <=> ADP + D-Fructose 1-phosphate (R00866, EC 2.7.1.3). Catalysed by ketohexokinase: KHK (102543330).
- D-Fructose 1-phosphate <=> Glycerone phosphate. D-Fructose 1-phosphate <=> Glycerone phosphate + D-Glyceraldehyde (R02568, EC 4.1.2.13). Catalysed by fructose-bisphosphate aldolase, class I: ALDOC, ALDOA, ALDOB.
- alpha-D-Glucose <=> beta-D-Glucose (R01602, EC 5.1.3.3). Catalysed by aldose 1-epimerase: GALM.
- beta-D-Glucose <=> beta-D-Glucose 6-phosphate. ATP + beta-D-Glucose <=> ADP + beta-D-Glucose 6-phosphate (R01600, EC 2.7.1.1, 2.7.1.2). Catalysed by hexokinase: HK1, HK3, HK2, HKDC1; glucokinase: GCK.
- beta-D-Glucose <=> beta-D-Glucose 6-phosphate. beta-D-Glucose + ADP <=> beta-D-Glucose 6-phosphate + AMP (R09086, EC 2.7.1.147). Catalysed by ADP-dependent glucokinase: ADPGK.
- alpha-D-Glucose <=> Dextrin. Dextrin + H2O <=> D-Glucose + Dextrin (R01791, EC 3.2.1.10, 3.2.1.3). Catalysed by sucrase-isomaltase: SI (102527278); maltase-glucoamylase: MGAM (102541896), MGAM2 (102542147).
- alpha-D-Glucose 6-phosphate <=> alpha-D-Glucose. alpha-D-Glucose 6-phosphate + H2O <=> alpha-D-Glucose + Orthophosphate (R01788, EC 3.1.3.9). Catalysed by glucose-6-phosphatase: G6PC2 (102528591), G6PC1 (102534045), G6PC3 (102540300).
- (Man)1 (Ser/Thr)1 <=> (GlcNAc)1 (Man)1 (Ser/Thr)1. UDP-N-acetyl-D-glucosamine + G13027 <=> UDP + G13026 (R07619, EC 2.4.1.-). Catalysed by beta-1,2-N-acetylglucosaminyltransferase: POMGNT1 (102537109).
- (GlcNAc)1 (Man)1 (Ser/Thr)1 <=> (GlcNAc)2 (Man)1 (Ser/Thr)1. UDP-N-acetyl-D-glucosamine + G13026 <=> UDP + G13028 (R07621, EC 2.4.1.-). Catalysed by mannosyl alpha-1,6-glycoprotein beta-1,6-N-acetyl-glucosaminyltransferase, isozyme B: MGAT5B.
- CTP <=> CMP. CTP + H2O <=> CMP + Diphosphate (R00515, EC 3.6.1.9, 3.6.1.-). Catalysed by ectonucleotide pyrophosphatase/phosphodiesterase family member 1/3: ENPP1, ENPP3; putative bifunctional nucleoside triphosphate pyrophosphatase / methyltransferase: ASMTL (102541745).
- CMP <=> Cytidine. CMP + H2O <=> Cytidine + Orthophosphate (R00511, EC 3.1.3.5, 3.1.3.91). Catalysed by 5'-nucleotidase: NT5C1B, NT5C, NT5C1A, NT5C2, NT5M, NT5DC4; 5'-nucleotidase: NT5E; 7-methylguanosine nucleotidase: NT5C3A (102527287), NT5C3B (102539140).
- Cytidine <=> Uridine. Cytidine + H2O <=> Uridine + Ammonia (R01878, EC 3.5.4.5). Catalysed by cytidine deaminase: CDA (102526580).
- Malonate <=> Malonyl-CoA. ATP + Malonate + CoA <=> AMP + Diphosphate + Malonyl-CoA (R12300, EC 6.2.1.76, 6.2.1.-). Catalysed by malonyl-CoA/methylmalonyl-CoA synthetase: ACSF3.
- CMP <=> Cytidine. ATP + Cytidine <=> ADP + CMP (R00513, EC 2.7.1.48). Catalysed by uridine kinase: UCK1 (102530419), UCKL1 (102543486).
- CMP <=> Cytidine. UTP + Cytidine <=> UDP + CMP (R00516). Catalysed by uridine kinase: UCK1, UCKL1.
- CMP <=> Cytidine. GTP + Cytidine <=> GDP + CMP (R00517, EC 2.7.1.48). Catalysed by uridine kinase: UCK1, UCKL1.
- CMP <=> Cytidine. dATP + Cytidine <=> dADP + CMP (R01548). Catalysed by uridine kinase: UCK1, UCKL1.
- CMP <=> Cytidine. dGTP + Cytidine <=> dGDP + CMP (R02091). Catalysed by uridine kinase: UCK1, UCKL1.
- CMP <=> Cytidine. dCTP + Cytidine <=> dCDP + CMP (R02371). Catalysed by uridine kinase: UCK1, UCKL1.
- CMP <=> Cytidine. dUTP + Cytidine <=> dUDP + CMP (R02372). Catalysed by uridine kinase: UCK1, UCKL1.
- CTP <=> CDP. CTP + H2O <=> CDP + Orthophosphate (R00569, EC 3.6.1.5). Catalysed by apyrase: ENTPD8, ENTPD1, ENTPD3.
- CDP <=> CMP. ATP + CMP <=> ADP + CDP (R00512, EC 2.7.4.14). Catalysed by UMP-CMP kinase: CMPK1; UMP-CMP kinase 2, mitochondrial: CMPK2.
- CDP <=> CMP. CDP + H2O <=> CMP + Orthophosphate (R00514, EC 3.6.1.5). Catalysed by apyrase: ENTPD8, ENTPD1, ENTPD3.
- dCTP <=> dCMP. dCTP + H2O <=> dCMP + Diphosphate (R01668, EC 3.6.1.12). Catalysed by dCTP diphosphatase: DCTPP1 (102530076).
- UTP <=> UDP. UTP + H2O <=> UDP + Orthophosphate (R00159, EC 3.6.1.5). Catalysed by apyrase: ENTPD8, ENTPD1, ENTPD3.
- dUDP <=> dUMP. ATP + dUMP <=> ADP + dUDP (R02098, EC 2.7.4.9). Catalysed by dTMP kinase: DTYMK.
- dUMP <=> dCMP. dCMP + H2O <=> dUMP + Ammonia (R01663, EC 3.5.4.12). Catalysed by dCMP deaminase: DCTD (102539379).
- L-Lysine + Biotin <=> Biocytin. Biocytin + H2O <=> Biotin + L-Lysine (R01077, EC 3.5.1.12). Catalysed by biotinidase: BTD (102536252).
- D-Proline <=> 1-Pyrroline-2-carboxylate. D-Proline + Oxygen <=> 1-Pyrroline-2-carboxylate + Hydrogen peroxide (R02894, EC 1.4.3.3). Catalysed by D-amino-acid oxidase: DAO.
- Cadaverine <=> 5-Aminopentanal. Cadaverine + H2O + Oxygen <=> 5-Aminopentanal + Ammonia + Hydrogen peroxide (R06740, EC 1.4.3.21). Catalysed by primary-amine oxidase: AOC2 (102534552).
- (S)-2,3,4,5-Tetrahydropyridine-2-carboxylate <=> L-Pipecolate. L-Pipecolate + Oxygen <=> (S)-2,3,4,5-Tetrahydropyridine-2-carboxylate + Hydrogen peroxide (R02204, EC 1.5.3.7). Catalysed by sarcosine oxidase / L-pipecolate oxidase: PIPOX.
- L-Serine <=> D-Serine (R00589, EC 5.1.1.18). Catalysed by serine racemase: SRR (102544894).
- L-Serine <=> Dehydroalanine. L-Serine <=> Dehydroalanine + H2O (R00590, EC 4.3.1.17). Catalysed by L-serine/L-threonine ammonia-lyase: SDS, SDSL.
- L-Serine <=> L-Cysteine. L-Serine + Hydrogen sulfide <=> L-Cysteine + H2O (R00891, EC 4.2.1.22). Catalysed by cystathionine beta-synthase: CBS.
- L-Serine <=> 5,10-Methylenetetrahydromethanopterin. L-Serine + 5,6,7,8-Tetrahydromethanopterin <=> 5,10-Methylenetetrahydromethanopterin + Glycine + H2O (R09099, EC 2.1.2.1). Catalysed by glycine hydroxymethyltransferase: SHMT1, SHMT2.
- Chitin <=> N-Acetyl-D-glucosamine. Chitin + H2O <=> N-Acetyl-D-glucosamine + Chitin (R01206, EC 3.2.1.14). Catalysed by chitinase: CHIA (102533870), CHIT1 (102539963).
- N-Acetyl-D-glucosamine <=> N-Acetyl-D-mannosamine (R01207, EC 5.1.3.8). Catalysed by N-acylglucosamine 2-epimerase: RENBP (102545278).
- Chitin <=> Chitobiose. Chitin + H2O <=> Chitobiose + Chitin (R02334, EC 3.2.1.14). Catalysed by chitinase: CHIA, CHIT1.
- Chitobiose <=> N-Acetyl-D-glucosamine. Chitobiose + H2O <=> 2 N-Acetyl-D-glucosamine (R00022, EC 3.2.1.52). Catalysed by hexosaminidase: HEXA, HEXB.
- Uroporphyrinogen I <=> Coproporphyrinogen I. Uroporphyrinogen I <=> Coproporphyrinogen I + 4 CO2 (R04972, EC 4.1.1.37). Catalysed by uroporphyrinogen decarboxylase: UROD.
- Heme <=> Biliverdin. Heme + 3 [Reduced NADPH---hemoprotein reductase] + 3 Oxygen <=> Biliverdin + CO + Fe2+ + 3 [Oxidized NADPH---hemoprotein reductase] + 3 H2O (R00311, EC 1.14.14.18). Catalysed by heme oxygenase 1: HMOX1 (102535912); heme oxygenase 2: HMOX2 (102537472).
- Heme <=> Cytochrome c. Cytochrome c <=> Apocytochrome c + Heme (R02480, EC 4.4.1.17). Catalysed by cytochrome c heme-lyase: HCCS (102539925).
- Heme <=> Heme O. Heme + H2O + trans,trans-Farnesyl diphosphate <=> Heme O + Diphosphate (R07411, EC 2.5.1.141). Catalysed by heme o synthase: COX10 (102536286).
- Heme O <=> Heme A. Heme O + H2O + 2 Acceptor <=> Heme A + 2 Reduced acceptor (R07412, EC 1.17.99.9). Catalysed by heme a synthase: COX15 (102536193).
- L-Proline <=> Hydroxyproline. L-Proline + 2-Oxoglutarate + Oxygen <=> Hydroxyproline + Succinate + CO2 (R01252, EC 1.14.11.2). Catalysed by prolyl 4-hydroxylase: P4HA3 (102526015), P4HA1 (102537292), P4HA2 (102543161).
- Hydroxyproline <=> L-1-Pyrroline-3-hydroxy-5-carboxylate. Hydroxyproline + NAD+ <=> L-1-Pyrroline-3-hydroxy-5-carboxylate + NADH + H+ (R03291, EC 1.5.1.2). Catalysed by pyrroline-5-carboxylate reductase: PYCR3, PYCR2, PYCR1.
- Hydroxyproline <=> L-1-Pyrroline-3-hydroxy-5-carboxylate. Hydroxyproline + NADP+ <=> L-1-Pyrroline-3-hydroxy-5-carboxylate + NADPH + H+ (R03293, EC 1.5.1.2). Catalysed by pyrroline-5-carboxylate reductase: PYCR3, PYCR2, PYCR1.
- Hydroxyproline <=> L-1-Pyrroline-3-hydroxy-5-carboxylate. Hydroxyproline + Quinone <=> L-1-Pyrroline-3-hydroxy-5-carboxylate + Hydroquinone (R03295, EC 1.5.5.3). Catalysed by hydroxyproline dehydrogenase: PRODH2 (102527118).
- alpha-D-Ribose 1-phosphate <=> D-Ribose 5-phosphate (R01057, EC 5.4.2.2, 5.4.2.7). Catalysed by phosphoglucomutase: PGM1; phosphoglucomutase / phosphopentomutase: PGM2.
- UMP <=> UTP. UTP + H2O <=> UMP + Diphosphate (R00662, EC 3.6.1.9, 3.6.1.-). Catalysed by ectonucleotide pyrophosphatase/phosphodiesterase family member 1/3: ENPP1, ENPP3; putative bifunctional nucleoside triphosphate pyrophosphatase / methyltransferase: ASMTL.
- UMP <=> Uridine. UMP + H2O <=> Uridine + Orthophosphate (R00963, EC 3.1.3.5). Catalysed by 5'-nucleotidase: NT5C1B, NT5C, NT5C1A, NT5C2, NT5M, NT5DC4; 5'-nucleotidase: NT5E.
- UMP <=> Uridine. UTP + Uridine <=> UDP + UMP (R00967). Catalysed by uridine kinase: UCK1, UCKL1.
- UMP <=> Uridine. GTP + Uridine <=> GDP + UMP (R00968, EC 2.7.1.48). Catalysed by uridine kinase: UCK1, UCKL1.
- UMP <=> Uridine. ITP + Uridine <=> IDP + UMP (R00970). Catalysed by uridine kinase: UCK1, UCKL1.
- UMP <=> Uridine. dGTP + Uridine <=> dGDP + UMP (R01880). Catalysed by uridine kinase: UCK1, UCKL1.
- UMP <=> Uridine. dTTP + Uridine <=> dTDP + UMP (R02097). Catalysed by uridine kinase: UCK1, UCKL1.
- UMP <=> Uridine. dCTP + Uridine <=> dCDP + UMP (R02327). Catalysed by uridine kinase: UCK1, UCKL1.
- UMP <=> Uridine. dUTP + Uridine <=> dUDP + UMP (R02332). Catalysed by uridine kinase: UCK1, UCKL1.
- Riboflavin <=> FMN. FMN + H2O <=> Riboflavin + Orthophosphate (R00548, EC 3.1.3.2). Catalysed by tartrate-resistant acid phosphatase type 5: ACP5 (102537825); low molecular weight phosphotyrosine protein phosphatase: ACP1; lysosomal acid phosphatase: ACP2 (102531647).
- FAD <=> FMN. FAD + H2O <=> AMP + FMN (R00160, EC 3.6.1.9). Catalysed by ectonucleotide pyrophosphatase/phosphodiesterase family member 1/3: ENPP1, ENPP3.
- Thiamin diphosphate <=> Thiamin monophosphate. Thiamin diphosphate + H2O <=> Thiamin monophosphate + Orthophosphate (R00615, EC 3.6.1.15). Catalysed by nucleoside-triphosphatase: NTPCR.
- Thiamin diphosphate <=> Thiamin triphosphate. Thiamin triphosphate + H2O <=> Thiamin diphosphate + Orthophosphate (R00618, EC 3.6.1.28). Catalysed by thiamine-triphosphatase: THTPA (102534723).
- Thiamin diphosphate <=> Thiamin triphosphate. Thiamin diphosphate + ADP <=> Thiamin triphosphate + AMP (R11319, EC 2.7.4.3). Catalysed by adenylate kinase: AK5, AK2, AK7, AK4, AK1, AK8, 107033704.
- 1-Phosphatidyl-D-myo-inositol <=> Inositol 1-phosphate. 1-Phosphatidyl-D-myo-inositol + H2O <=> Inositol 1-phosphate + 1,2-Diacyl-sn-glycerol (R03332, EC 3.1.4.11). Catalysed by phosphatidylinositol phospholipase C, gamma-1: PLCG1; phosphatidylinositol phospholipase C, delta: PLCD3, PLCD1, PLCD4; phosphatidylinositol phospholipase C, beta: PLCB1, PLCB4, PLCB2, PLCB3; phosphatidylinositol phospholipase C, gamma-2: PLCG2; phosphatidylinositol phospholipase C, epsilon: PLCE1; phosphatidylinositol phospholipase C, zeta: PLCZ1; phosphatidylinositol phospholipase C, eta: PLCH1, PLCH2.
- Inositol 1-phosphate <=> myo-Inositol. Inositol 1-phosphate + H2O <=> myo-Inositol + Orthophosphate (R01185, EC 3.1.3.25). Catalysed by myo-inositol-1(or 4)-monophosphatase: IMPA1, IMPA2.
- myo-Inositol + CDP-diacylglycerol <=> 1-Phosphatidyl-D-myo-inositol. CDP-diacylglycerol + myo-Inositol <=> CMP + 1-Phosphatidyl-D-myo-inositol (R01802, EC 2.7.8.11). Catalysed by CDP-diacylglycerol--inositol 3-phosphatidyltransferase: CDIPT (102542361).
- 1-Phosphatidyl-D-myo-inositol <=> 1-Phosphatidyl-1D-myo-inositol 3-phosphate. ATP + 1-Phosphatidyl-D-myo-inositol <=> ADP + 1-Phosphatidyl-1D-myo-inositol 3-phosphate (R03362, EC 2.7.1.137, 2.7.1.154). Catalysed by phosphatidylinositol 3-kinase: PIK3C3 (102538248); phosphatidylinositol-4-phosphate 3-kinase: PIK3C2B (102526233), PIK3C2A (102535923), PIK3C2G (102543602).
- 1-Phosphatidyl-D-myo-inositol <=> 1-Phosphatidyl-1D-myo-inositol 3-phosphate. 1-Phosphatidyl-1D-myo-inositol 3-phosphate + H2O <=> 1-Phosphatidyl-D-myo-inositol + Orthophosphate (R03363, EC 3.1.3.64, 3.1.3.67). Catalysed by myotubularin: MTM1 (102527436); phosphatidylinositol-3,4,5-trisphosphate 3-phosphatase and dual-specificity protein phosphatase PTEN: PTEN (102530539).
- 1-Phosphatidyl-D-myo-inositol <=> 1-Phosphatidyl-1D-myo-inositol 4-phosphate. 1-Phosphatidyl-1D-myo-inositol 4-phosphate + H2O <=> 1-Phosphatidyl-D-myo-inositol + Orthophosphate (R11680, EC 3.1.3.-). Catalysed by phosphatidylinositol 4-phosphatase: SACM1L (102532743); phosphatidylinositol 4-phosphatase: INPP5F (107033179).
- 1-Phosphatidyl-1D-myo-inositol 4-phosphate <=> 1-Phosphatidyl-D-myo-inositol 4,5-bisphosphate. 1-Phosphatidyl-D-myo-inositol 4,5-bisphosphate + H2O <=> 1-Phosphatidyl-1D-myo-inositol 4-phosphate + Orthophosphate (R04404, EC 3.1.3.36). Catalysed by inositol polyphosphate 5-phosphatase INPP5B/F: INPP5B (102535114), OCRL (102543553); inositol polyphosphate 5-phosphatase INPP5E: INPP5E (102537877); synaptojanin: SYNJ1 (102524645), SYNJ2 (102527517).
- 1-Phosphatidyl-1D-myo-inositol 4-phosphate <=> 1-Phosphatidyl-1D-myo-inositol 3,4-bisphosphate. ATP + 1-Phosphatidyl-1D-myo-inositol 4-phosphate <=> ADP + 1-Phosphatidyl-1D-myo-inositol 3,4-bisphosphate (R05795, EC 2.7.1.154). Catalysed by phosphatidylinositol-4-phosphate 3-kinase: PIK3C2B, PIK3C2A, PIK3C2G.
- 1-Phosphatidyl-1D-myo-inositol 3,4-bisphosphate <=> 1-Phosphatidyl-1D-myo-inositol 3-phosphate. 1-Phosphatidyl-1D-myo-inositol 3,4-bisphosphate + H2O <=> 1-Phosphatidyl-1D-myo-inositol 3-phosphate + Orthophosphate (R07299, EC 3.1.3.66). Catalysed by inositol polyphosphate-4-phosphatase: INPP4A, INPP4B.
- (GlcN)1 (Ino-P)1 <=> 6-(alpha-D-glucosaminyl)-1D-myo-inositol. G00144 + H2O <=> 6-(alpha-D-glucosaminyl)-1D-myo-inositol + Phosphatidate (R06623, EC 3.1.4.50). Catalysed by glycosylphosphatidylinositol phospholipase D: GPLD1 (102538547).
- (GlcN)1 (Ino(acyl)-P)1 (Man)3 (EtN)1 (P)1 <=> (GlcN)1 (Ino(acyl)-P)1 (Man)4 (EtN)1 (P)1. Dolichyl phosphate D-mannose + G00149 <=> Dolichyl phosphate + G00140 (R07129, EC 2.4.1.-). Catalysed by GPI mannosyltransferase 4: PIGZ (102528590).
- (GlcN)1 (Ino(acyl)-P)1 (Man)4 (EtN)1 (P)1 <=> (GlcN)1 (Ino(acyl)-P)1 (Man)4 (EtN)2 (P)2. Phosphatidylethanolamine + G00140 <=> 1,2-Diacyl-sn-glycerol + G00141 (R05923, EC 2.7.-.-). Catalysed by GPI ethanolamine phosphate transferase 2/3 subunit F: PIGF; GPI ethanolamine phosphate transferase 3 subunit O: PIGO.
- (GlcN)1 (Ino(acyl)-P)1 (Man)4 (EtN)2 (P)2 <=> (GlcN)1 (Ino(acyl)-P)1 (Man)4 (EtN)3 (P)3. Phosphatidylethanolamine + G00141 <=> 1,2-Diacyl-sn-glycerol + G00151 (R05924, EC 2.7.-.-). Catalysed by GPI ethanolamine phosphate transferase 2/3 subunit F: PIGF; ethanolamine phosphate transferase 2 subunit G: PIGG.
- Menaquinone <=> Menaquinol. Menaquinone + H+ + NADH <=> Menaquinol + NAD+ (R02964, EC 1.6.5.2). Catalysed by NAD(P)H dehydrogenase (quinone): NQO1 (102544127).
- 2-Polyprenyl-6-methoxyphenol <=> 2-Polyprenyl-6-methoxy-1,4-benzoquinone. 2-Polyprenyl-6-methoxyphenol + Oxygen <=> 2-Polyprenyl-6-methoxy-1,4-benzoquinone + H2O (R08773, EC 1.14.13.-). Catalysed by 4-hydroxy-3-polyprenylbenzoate 5-hydroxylase / 2-methoxy-6-polyprenylphenol 4-hydroxylase: COQ6.
- 2-Polyprenyl-6-methoxy-1,4-benzoquinone <=> 2-Polyprenyl-3-methyl-6-methoxy-1,4-benzoquinone. 2-Polyprenyl-6-methoxy-1,4-benzoquinone + S-Adenosyl-L-methionine <=> 2-Polyprenyl-3-methyl-6-methoxy-1,4-benzoquinone + S-Adenosyl-L-homocysteine (R08774). Catalysed by 2-methoxy-6-polyprenyl-1,4-benzoquinol methylase: COQ5.
- 2-Polyprenyl-3-methyl-6-methoxy-1,4-benzoquinone <=> 2-Polyprenyl-3-methyl-5-hydroxy-6-methoxy-1,4-benzoquinone. 2-Polyprenyl-3-methyl-6-methoxy-1,4-benzoquinone + Reduced acceptor + Oxygen <=> 2-Polyprenyl-3-methyl-5-hydroxy-6-methoxy-1,4-benzoquinone + Acceptor + H2O (R08775, EC 1.14.13.-). Catalysed by 3-demethoxyubiquinol 3-hydroxylase: COQ7.
- L-Homocysteine <=> L-Methionine. S-Methyl-L-methionine + L-Homocysteine <=> 2 L-Methionine (R11063, EC 2.1.1.10). Catalysed by homocysteine S-methyltransferase: 102542906.
- UDP-glucose <=> D-Glucose 1-phosphate. UDP-glucose + H2O <=> UMP + D-Glucose 1-phosphate (R00287, EC 3.6.1.9). Catalysed by ectonucleotide pyrophosphatase/phosphodiesterase family member 1/3: ENPP1, ENPP3.
- Sucrose <=> D-Glucose + D-Fructose. Sucrose + H2O <=> D-Fructose + D-Glucose (R00801, EC 3.2.1.10, 3.2.1.20, 3.2.1.48). Catalysed by sucrase-isomaltase: SI; maltase-glucoamylase: MGAM, MGAM2; lysosomal alpha-glucosidase: GAA (102525500); neutral alpha-glucosidase C: GANC (102530693).
- D-Glucose 1-phosphate <=> alpha-D-Glucose 1,6-bisphosphate. 3-Phospho-D-glyceroyl phosphate + D-Glucose 1-phosphate <=> 3-Phospho-D-glycerate + alpha-D-Glucose 1,6-bisphosphate (R01660, EC 2.7.1.106). Catalysed by glucose-1,6-bisphosphate synthase: PGM2L1 (102525770).
- Cellobiose <=> D-Glucose. Cellobiose + H2O <=> 2 D-Glucose (R00306, EC 3.2.1.21). Catalysed by beta-glucosidase: 102526703.
- Cellodextrin <=> Cellobiose. Cellodextrin + (n-2) H2O <=> (n-2) D-Glucose + Cellobiose (R02887, EC 3.2.1.21). Catalysed by beta-glucosidase: 102526703.
- beta-D-Glucoside <=> D-Glucose. beta-D-Glucoside + H2O <=> D-Glucose + ROH (R03527, EC 3.2.1.21). Catalysed by beta-glucosidase: 102526703.
- UDP-glucuronate <=> D-Glucuronate. UDP-glucuronate + H2O <=> UDP + D-Glucuronate (R08615, EC 2.4.1.17). Catalysed by glucuronosyltransferase: 102524713, 102524969, 102535025, 102536747, 102545329, 102545586, 102545989, 116280680.
- D-Glucuronolactone <=> D-Glucarate. D-Glucuronolactone + NAD+ + 2 H2O <=> D-Glucarate + NADH + H+ (R02957, EC 1.2.1.3). Catalysed by aldehyde dehydrogenase (NAD+): ALDH2, ALDH3A2, ALDH1B1; aldehyde dehydrogenase family 9 member A1: ALDH9A1; aldehyde dehydrogenase family 7 member A1: ALDH7A1.
- L-Arabitol <=> L-Arabinose. L-Arabitol + NAD+ <=> L-Arabinose + NADH + H+ (R01758, EC 1.1.1.21). Catalysed by aldehyde reductase: AKR1B1 (102540543).
- L-Arabitol <=> L-Arabinose. L-Arabitol + NADP+ <=> L-Arabinose + NADPH + H+ (R01759, EC 1.1.1.21). Catalysed by aldehyde reductase: AKR1B1.
- (GlcNAc)3 (Man)3 (Asn)1 <=> (GlcNAc)3 (LFuc)1 (Man)3 (Asn)1. GDP-L-fucose + G00014 <=> GDP + G10770 (R09319, EC 2.4.1.68). Catalysed by glycoprotein 6-alpha-L-fucosyltransferase: FUT8.
- (Gal)1 (GlcNAc)3 (LFuc)1 (Man)3 (Asn)1 <=> (Gal)1 (GlcNAc)2 (LFuc)1 (Man)3 (Asn)1. G13057 + H2O <=> N-Acetyl-D-glucosamine + G13058 (R09323, EC 3.2.1.52). Catalysed by hexosaminidase: HEXD (102532490).
- Indole-3-acetaldehyde <=> Indole-3-acetate. Indole-3-acetaldehyde + NAD+ + H2O <=> Indole-3-acetate + NADH + H+ (R02678, EC 1.2.1.3). Catalysed by aldehyde dehydrogenase (NAD+): ALDH2, ALDH3A2, ALDH1B1; aldehyde dehydrogenase family 9 member A1: ALDH9A1; aldehyde dehydrogenase family 7 member A1: ALDH7A1.
- L-Tryptophan <=> Indolepyruvate. L-Tryptophan + H2O + Oxygen <=> Indolepyruvate + Ammonia + Hydrogen peroxide (R00677, EC 1.4.3.2). Catalysed by L-amino-acid oxidase: IL4I1, 102531830, 116279810.
- 3,4-Dihydroxyphenylacetaldehyde <=> 3,4-Dihydroxyphenylacetate. 3,4-Dihydroxyphenylacetaldehyde + NAD+ + H2O <=> 3,4-Dihydroxyphenylacetate + NADH + H+ (R03300, EC 1.2.1.5). Catalysed by aldehyde dehydrogenase (NAD(P)+): ALDH3B2, ALDH3A1.
- 3,4-Dihydroxyphenylacetaldehyde <=> 3,4-Dihydroxyphenylacetate. 3,4-Dihydroxyphenylacetaldehyde + NADP+ + H2O <=> 3,4-Dihydroxyphenylacetate + NADPH + H+ (R03302, EC 1.2.1.5). Catalysed by aldehyde dehydrogenase (NAD(P)+): ALDH3B2, ALDH3A1.
- L-Formylkynurenine <=> Formylanthranilate. L-Formylkynurenine + H2O <=> Formylanthranilate + L-Alanine (R03936, EC 3.7.1.3). Catalysed by kynureninase: KYNU.
- Formylanthranilate <=> Anthranilate. Formylanthranilate + H2O <=> Formate + Anthranilate (R00988, EC 3.5.1.9). Catalysed by arylformamidase: AFMID.
- Anthranilate <=> L-Kynurenine. L-Kynurenine + H2O <=> Anthranilate + L-Alanine (R00987, EC 3.7.1.3). Catalysed by kynureninase: KYNU.
- L-Kynurenine <=> 4-(2-Aminophenyl)-2,4-dioxobutanoate. L-Kynurenine + 2-Oxoglutarate <=> 4-(2-Aminophenyl)-2,4-dioxobutanoate + L-Glutamate (R01956, EC 2.6.1.7). Catalysed by kynurenine---oxoglutarate transaminase / cysteine-S-conjugate beta-lyase / glutamine---phenylpyruvate transaminase: KYAT1, KYAT3; kynurenine/2-aminoadipate aminotransferase: AADAT.
- 3-Hydroxyanthranilate <=> Cinnavalininate. 2 3-Hydroxyanthranilate + 4 Oxygen <=> Cinnavalininate + 2 Superoxide + 2 Hydrogen peroxide + 2 H+ (R02670, EC 1.11.1.6). Catalysed by catalase: CAT.
- Nicotinate D-ribonucleotide <=> Nicotinate. Nicotinate D-ribonucleotide + Diphosphate + ADP + Orthophosphate <=> Nicotinate + 5-Phospho-alpha-D-ribose 1-diphosphate + ATP + H2O + H+ (R01724, EC 6.3.4.21). Catalysed by nicotinate phosphoribosyltransferase: NAPRT (102533855).
- Nicotinamide <=> 1-Methylnicotinamide. S-Adenosyl-L-methionine + Nicotinamide + H+ <=> S-Adenosyl-L-homocysteine + 1-Methylnicotinamide (R01269, EC 2.1.1.1). Catalysed by nicotinamide N-methyltransferase: NNMT (102536987).
- 1-Methylnicotinamide <=> N1-Methyl-4-pyridone-5-carboxamide. 1-Methylnicotinamide + Oxygen + H2O <=> N1-Methyl-4-pyridone-5-carboxamide + Hydrogen peroxide + H+ (R04085, EC 1.2.3.1). Catalysed by aldehyde oxidase: 102539001, 102539248, AOX1.
- 1-Methylnicotinamide <=> N1-Methyl-2-pyridone-5-carboxamide. 1-Methylnicotinamide + Oxygen + H2O <=> N1-Methyl-2-pyridone-5-carboxamide + Hydrogen peroxide + H+ (R08408, EC 1.2.3.1). Catalysed by aldehyde oxidase: 102539001, 102539248, AOX1.
- Nicotinate D-ribonucleotide <=> Deamino-NAD+. Deamino-NAD+ + H2O <=> AMP + Nicotinate D-ribonucleotide (R03004, EC 3.6.1.22, 3.6.1.9). Catalysed by ectonucleotide pyrophosphatase/phosphodiesterase family member 1/3: ENPP1, ENPP3; NAD+ diphosphatase: NUDT12 (102531791), NUDT13 (102537881).
- Nicotinate D-ribonucleotide <=> Nicotinate D-ribonucleoside. Nicotinate D-ribonucleotide + H2O <=> Nicotinate D-ribonucleoside + Orthophosphate (R03346, EC 3.1.3.5). Catalysed by 5'-nucleotidase: NT5C1B, NT5C, NT5C1A, NT5C2, NT5M, NT5DC4; 5'-nucleotidase: NT5E.
- Nicotinate D-ribonucleoside <=> Nicotinate. Nicotinate D-ribonucleoside + Orthophosphate <=> Nicotinate + alpha-D-Ribose 1-phosphate + H+ (R02295, EC 2.4.2.1). Catalysed by purine-nucleoside phosphorylase: PNP.
- Nicotinate D-ribonucleotide <=> Nicotinate D-ribonucleoside. Nicotinate D-ribonucleotide + ADP <=> Nicotinate D-ribonucleoside + ATP (R03347, EC 2.7.1.173). Catalysed by nicotinamide/nicotinate riboside kinase: NMRK2 (102537139), NMRK1 (102538093).
- NAD+ <=> Nicotinamide. NAD+ + H2O <=> Nicotinamide + ADP-ribose (R00102, EC 3.2.2.6). Catalysed by ADP-ribosyl cyclase 1: CD38 (102538359); ADP-ribosyl cyclase 2: BST1 (102538089); NAD(+) hydrolase SARM1: SARM1 (102532465).
- NAD+ <=> NADP+. ATP + NAD+ <=> ADP + NADP+ (R00104, EC 2.7.1.23). Catalysed by NAD+ kinase: NADK (102536762), NADK2 (102541427).
- NAD+ <=> Nicotinamide. NAD+ + Histone N6-acetyl-L-lysine + H2O <=> Nicotinamide + Histone-L-lysine + O-Acetyl-ADP-ribose + H+ (R10633, EC 2.3.1.286). Catalysed by NAD-dependent protein deacetylase sirtuin 1: SIRT1 (102525222); NAD-dependent protein deacetylase sirtuin 2: SIRT2 (102531981); NAD-dependent protein deacetylase sirtuin 3: SIRT3 (102539977); NAD-dependent protein deacetylase/lipoamidase sirtuin 4: SIRT4 (102545961); NAD-dependent protein deacetylase sirtuin 5: SIRT5 (102526660); NAD-dependent protein deacetylase sirtuin 6: SIRT6 (102534174); NAD-dependent protein deacetylase sirtuin 7: SIRT7 (102544294).
- NAD+ <=> Nicotinamide. NAD+ + Protein N6-acetyl-L-lysine + H2O <=> Nicotinamide + Protein lysine + O-Acetyl-ADP-ribose + H+ (R10634, EC 2.3.1.286). Catalysed by NAD-dependent protein deacetylase sirtuin 1: SIRT1; NAD-dependent protein deacetylase sirtuin 2: SIRT2; NAD-dependent protein deacetylase sirtuin 3: SIRT3; NAD-dependent protein deacetylase/lipoamidase sirtuin 4: SIRT4; NAD-dependent protein deacetylase sirtuin 5: SIRT5; NAD-dependent protein deacetylase sirtuin 6: SIRT6; NAD-dependent protein deacetylase sirtuin 7: SIRT7.
- NAD+ <=> NADP+. NADPH + NAD+ + H+ <=> NADP+ + NADH + H+ (R13176, EC 7.1.1.1). Catalysed by proton-translocating NAD(P)+ transhydrogenase: NNT (102543390).
- dGDP <=> dGTP. dGTP + Pyruvate <=> dGDP + Phosphoenolpyruvate (R01858, EC 2.7.1.40). Catalysed by pyruvate kinase: PKM; pyruvate kinase isozymes R/L: PKLR.
- dGDP <=> dGMP. ATP + dGMP <=> ADP + dGDP (R02090, EC 2.7.4.8). Catalysed by guanylate kinase: GUK1.
- dCDP <=> dCMP. ATP + dCMP <=> ADP + dCDP (R01665, EC 2.7.4.14). Catalysed by UMP-CMP kinase: CMPK1; UMP-CMP kinase 2, mitochondrial: CMPK2.
- dCDP <=> dCMP. dCDP + H2O <=> dCMP + Orthophosphate (R01667, EC 3.6.1.12). Catalysed by dCTP diphosphatase: DCTPP1.
- Links Enzyme N6-(lipoyl)lysine + 4-Methyl-2-oxopentanoate and [Dihydrolipoyllysine-residue (2-methylpropanoyl)transferase] S-(3-methylbutanoyl)dihydrolipoyllysine. 4-Methyl-2-oxopentanoate + Enzyme N6-(lipoyl)lysine <=> [Dihydrolipoyllysine-residue (2-methylpropanoyl)transferase] S-(3-methylbutanoyl)dihydrolipoyllysine + CO2 (R01702, EC 1.2.4.4). Catalysed by 2-oxoisovalerate dehydrogenase E1 component subunit alpha: BCKDHA; 2-oxoisovalerate dehydrogenase E1 component subunit beta: BCKDHB.
- L-Arginine <=> N(omega)-Hydroxyarginine. L-Arginine + Oxygen + NADPH + H+ <=> N(omega)-Hydroxyarginine + NADP+ + H2O (R00558, EC 1.14.13.39). Catalysed by nitric-oxide synthase, brain: NOS1 (102542069); nitric-oxide synthase, inducible: NOS2 (102534932); nitric-oxide synthase, endothelial: NOS3 (102536194).
